Pathway: Carbon metabolism - Profundibacter amoris
KEGG pathway pamo01200
Organism: Profundibacter amoris (Prokaryotes > Bacteria > Alphaproteobacteria > Profundibacter)
The steps and any description are KEGG's general ones. This genome's genes are matched to them by orthology.
Only part of this genome's gene assignments is listed here.
Class: Pathway map

[Ethylmalonyl pathway (module M00373, complete in this genome)]
Step 1: Acetyl-CoA <=> Acetoacetyl-CoA. 2 Acetyl-CoA <=> CoA + Acetoacetyl-CoA (R00238, EC 2.3.1.9). Catalysed by acetyl-CoA C-acetyltransferase: BAR1_00105, BAR1_01995, BAR1_12720, BAR1_14690.
Step 2: Acetoacetyl-CoA <=> (R)-3-Hydroxybutanoyl-CoA. (R)-3-Hydroxybutanoyl-CoA + NADP+ <=> Acetoacetyl-CoA + NADPH + H+ (R01977, EC 1.1.1.36). Catalysed by acetoacetyl-CoA reductase: BAR1_01990.
Step 3: (R)-3-Hydroxybutanoyl-CoA <=> Crotonoyl-CoA. (R)-3-Hydroxybutanoyl-CoA <=> Crotonoyl-CoA + H2O (R03027, EC 4.2.1.55). Catalysed by 3-hydroxybutyryl-CoA dehydratase: BAR1_13215.
Step 4: Crotonoyl-CoA => (2S)-Ethylmalonyl-CoA. (2S)-Ethylmalonyl-CoA + NADP+ <=> Crotonoyl-CoA + CO2 + NADPH + H+ (R09291, EC 1.3.1.85). Catalysed by crotonyl-CoA carboxylase/reductase: ccrA (BAR1_15085).
Step 5: (2S)-Ethylmalonyl-CoA <=> (2R)-Ethylmalonyl-CoA (R09979, EC 5.1.99.1). Catalysed by methylmalonyl-CoA/ethylmalonyl-CoA epimerase: mce (BAR1_02795).
Step 6: (2R)-Ethylmalonyl-CoA <=> (2S)-Methylsuccinyl-CoA (R09292, EC 5.4.99.63). Catalysed by ethylmalonyl-CoA mutase: BAR1_15105.
Step 7: (2S)-Methylsuccinyl-CoA => 2-Methylfumaryl-CoA. (2S)-Methylsuccinyl-CoA + Electron-transferring flavoprotein <=> 2-Methylfumaryl-CoA + Reduced electron-transferring flavoprotein (R09293, EC 1.3.8.12). Catalysed by (2S)-methylsuccinyl-CoA dehydrogenase: BAR1_16245.
Step 8: 2-Methylfumaryl-CoA <=> L-erythro-3-Methylmalyl-CoA. L-erythro-3-Methylmalyl-CoA <=> 2-Methylfumaryl-CoA + H2O (R05076, EC 4.2.1.148). Catalysed by 2-methylfumaryl-CoA hydratase: BAR1_14380.
Step 9: L-erythro-3-Methylmalyl-CoA <=> Propanoyl-CoA + Glyoxylate. Propanoyl-CoA + Glyoxylate <=> L-erythro-3-Methylmalyl-CoA (R00934, EC 4.1.3.24). Catalysed by malyl-CoA/(S)-citramalyl-CoA lyase: BAR1_02110.
Step 10: Glyoxylate <=> L-Malyl-CoA. L-Malyl-CoA <=> Acetyl-CoA + Glyoxylate (R00473, EC 4.1.3.24). Catalysed by malyl-CoA/(S)-citramalyl-CoA lyase: BAR1_02110.
Step 11: L-Malyl-CoA => (S)-Malate. L-Malyl-CoA + H2O <=> (S)-Malate + CoA (R10612, EC 3.1.2.30). Catalysed by (3S)-malyl-CoA thioesterase: BAR1_14395.
Step 12: From the product of step 9: Propanoyl-CoA => (S)-Methylmalonyl-CoA. ATP + Propanoyl-CoA + HCO3- <=> ADP + Orthophosphate + (S)-Methylmalonyl-CoA (R01859, EC 6.4.1.3). Catalysed by propionyl-CoA carboxylase alpha subunit: BAR1_11085; propionyl-CoA carboxylase beta subunit: BAR1_11115.
Step 13: (S)-Methylmalonyl-CoA => (R)-Methylmalonyl-CoA. (R)-Methylmalonyl-CoA <=> (S)-Methylmalonyl-CoA (R02765, EC 5.1.99.1). Catalysed by methylmalonyl-CoA/ethylmalonyl-CoA epimerase: mce.
Step 14: (R)-Methylmalonyl-CoA <=> Succinyl-CoA (R00833, EC 5.4.99.2). Catalysed by methylmalonyl-CoA mutase: BAR1_11065.

[Citrate cycle (TCA cycle, Krebs cycle) (module M00009, complete in this genome)]
Step 1: Acetyl-CoA + Oxaloacetate <=> Citrate. Citrate + CoA <=> Acetyl-CoA + H2O + Oxaloacetate (R00351, EC 2.3.3.1, 2.3.3.5). Catalysed by citrate synthase: gltA (BAR1_09945); 2-methylcitrate synthase: BAR1_03750.
Step 2: Citrate => Isocitrate. Citrate <=> cis-Aconitate + H2O (R01325, EC 4.2.1.3). Catalysed by aconitate hydratase A / 2-methylisocitrate dehydratase: acnA (BAR1_06140). Then: Isocitrate <=> cis-Aconitate + H2O (R01900, EC 4.2.1.3). Catalysed by aconitate hydratase A / 2-methylisocitrate dehydratase: acnA. Alternatively: Citrate <=> Isocitrate (R01324, EC 4.2.1.3). Catalysed by aconitate hydratase A / 2-methylisocitrate dehydratase: acnA.
Step 3: Isocitrate => 2-Oxoglutarate. Isocitrate + NADP+ <=> Oxalosuccinate + NADPH + H+ (R01899, EC 1.1.1.42). Catalysed by isocitrate dehydrogenase: BAR1_09290. Then: Oxalosuccinate <=> 2-Oxoglutarate + CO2 (R00268, EC 1.1.1.42). Catalysed by isocitrate dehydrogenase: BAR1_09290. Alternatively: Isocitrate + NADP+ <=> 2-Oxoglutarate + CO2 + NADPH + H+ (R00267, EC 1.1.1.42). Catalysed by isocitrate dehydrogenase: BAR1_09290.
Step 4: 2-Oxoglutarate + Enzyme N6-(lipoyl)lysine => [Dihydrolipoyllysine-residue succinyltransferase] S-succinyldihydrolipoyllysine. 2-Oxoglutarate + Thiamin diphosphate <=> 3-Carboxy-1-hydroxypropyl-ThPP + CO2 (R00621, EC 1.2.4.2). Catalysed by 2-oxoglutarate dehydrogenase E1 component: BAR1_14440. Then: 3-Carboxy-1-hydroxypropyl-ThPP + Enzyme N6-(lipoyl)lysine <=> [Dihydrolipoyllysine-residue succinyltransferase] S-succinyldihydrolipoyllysine + Thiamin diphosphate (R03316, EC 1.2.4.2). Catalysed by 2-oxoglutarate dehydrogenase E1 component: BAR1_14440. Alternatively: 2-Oxoglutarate + Enzyme N6-(lipoyl)lysine <=> [Dihydrolipoyllysine-residue succinyltransferase] S-succinyldihydrolipoyllysine + CO2 (R01700, EC 1.2.4.2). Catalysed by 2-oxoglutarate dehydrogenase E1 component: BAR1_14440.
Step 5: [Dihydrolipoyllysine-residue succinyltransferase] S-succinyldihydrolipoyllysine => Succinyl-CoA + Enzyme N6-(dihydrolipoyl)lysine. Succinyl-CoA + Enzyme N6-(dihydrolipoyl)lysine <=> CoA + [Dihydrolipoyllysine-residue succinyltransferase] S-succinyldihydrolipoyllysine (R02570, EC 2.3.1.61). Catalysed by 2-oxoglutarate dehydrogenase E2 component (dihydrolipoamide succinyltransferase): BAR1_14445.
Step 6: Enzyme N6-(dihydrolipoyl)lysine => Enzyme N6-(lipoyl)lysine. Enzyme N6-(dihydrolipoyl)lysine + NAD+ <=> Enzyme N6-(lipoyl)lysine + NADH + H+ (R07618, EC 1.8.1.4). Catalysed by dihydrolipoyl dehydrogenase: lpdA (BAR1_10145), lpdA (BAR1_14460).
Step 7: Succinyl-CoA <=> Succinate. ATP + Succinate + CoA <=> ADP + Orthophosphate + Succinyl-CoA (R00405, EC 6.2.1.5). Catalysed by succinyl-CoA synthetase alpha subunit: BAR1_14430; succinyl-CoA synthetase beta subunit: BAR1_14415.
Step 8: Succinate <=> Fumarate. Quinone + Succinate <=> Hydroquinone + Fumarate (R02164, EC 1.3.5.1). Catalysed by succinate dehydrogenase flavoprotein subunit: BAR1_14360; succinate dehydrogenase iron-sulfur subunit: BAR1_14345; succinate dehydrogenase cytochrome b subunit: sdhC (BAR1_14370); succinate dehydrogenase membrane anchor subunit: sdhD (BAR1_14365).
Step 9: Fumarate <=> (S)-Malate. (S)-Malate <=> Fumarate + H2O (R01082, EC 4.2.1.2). Catalysed by fumarate hydratase, class II: fumC (BAR1_06755).
Step 10: (S)-Malate <=> Oxaloacetate. (S)-Malate + NAD+ <=> Oxaloacetate + NADH + H+ (R00342, EC 1.1.1.37). Catalysed by malate dehydrogenase: mdh (BAR1_14405).

[Glycolysis, core module involving three-carbon compounds (module M00002, complete in this genome)]
Step 1: Glycerone phosphate <=> D-Glyceraldehyde 3-phosphate. D-Glyceraldehyde 3-phosphate <=> Glycerone phosphate (R01015, EC 5.3.1.1). Catalysed by triosephosphate isomerase (TIM): BAR1_05390.
Step 2: D-Glyceraldehyde 3-phosphate <=> 3-Phospho-D-glyceroyl phosphate. D-Glyceraldehyde 3-phosphate + Orthophosphate + NAD+ <=> 3-Phospho-D-glyceroyl phosphate + NADH + H+ (R01061, EC 1.2.1.12). Catalysed by glyceraldehyde 3-phosphate dehydrogenase (phosphorylating): gap (BAR1_04150), gap (BAR1_10065), gap (BAR1_10070).
Step 3: 3-Phospho-D-glyceroyl phosphate <=> 3-Phospho-D-glycerate. ATP + 3-Phospho-D-glycerate <=> ADP + 3-Phospho-D-glyceroyl phosphate (R01512, EC 2.7.2.3). Catalysed by phosphoglycerate kinase: BAR1_04145, BAR1_06430.
Step 4: 3-Phospho-D-glycerate <=> 2-Phospho-D-glycerate. 2-Phospho-D-glycerate <=> 3-Phospho-D-glycerate (R01518, EC 5.4.2.12). Catalysed by 2,3-bisphosphoglycerate-independent phosphoglycerate mutase: BAR1_00285.
Step 5: 2-Phospho-D-glycerate <=> Phosphoenolpyruvate. 2-Phospho-D-glycerate <=> Phosphoenolpyruvate + H2O (R00658, EC 4.2.1.11). Catalysed by enolase 1/2/3: BAR1_06480.
Step 6: Phosphoenolpyruvate => Pyruvate. ATP + Pyruvate <=> ADP + Phosphoenolpyruvate (R00200, EC 2.7.1.40). Catalysed by pyruvate kinase: pyk (BAR1_02150).

[Pentose phosphate pathway, oxidative phase, glucose-6P => ribulose-5P (module M00006, complete in this genome)]
Step 1: beta-D-Glucose 6-phosphate => D-Glucono-1,5-lactone 6-phosphate. beta-D-Glucose 6-phosphate + NADP+ <=> D-Glucono-1,5-lactone 6-phosphate + NADPH + H+ (R02736, EC 1.1.1.363, 1.1.1.49). Catalysed by glucose-6-phosphate 1-dehydrogenase: zwf (BAR1_07400). Alternatively: beta-D-Glucose 6-phosphate + NAD+ <=> D-Glucono-1,5-lactone 6-phosphate + NADH + H+ (R10907, EC 1.1.1.363). Catalysed by glucose-6-phosphate 1-dehydrogenase: zwf.
Step 2: D-Glucono-1,5-lactone 6-phosphate => 6-Phospho-D-gluconate. D-Glucono-1,5-lactone 6-phosphate + H2O <=> 6-Phospho-D-gluconate (R02035, EC 3.1.1.31). Catalysed by 6-phosphogluconolactonase: pgl (BAR1_07405).
Step 3: 6-Phospho-D-gluconate => D-Ribulose 5-phosphate. 6-Phospho-D-gluconate + NADP+ <=> D-Ribulose 5-phosphate + CO2 + NADPH + H+ (R01528, EC 1.1.1.44). Catalysed by 6-phosphogluconate dehydrogenase: BAR1_03955. Alternatively: 6-Phospho-D-gluconate + NAD+ <=> D-Ribulose 5-phosphate + CO2 + NADH + H+ (R10221, EC 1.1.1.343). Catalysed by 6-phosphogluconate dehydrogenase: BAR1_03955.

[Pentose phosphate pathway, non-oxidative phase, fructose-6P => ribose-5P (module M00007, complete in this genome)]
Step 1: D-Fructose 6-phosphate + D-Glyceraldehyde 3-phosphate <=> D-Erythrose 4-phosphate + D-Xylulose 5-phosphate (R01067, EC 2.2.1.1). Catalysed by transketolase: tkt (BAR1_04155), tkt (BAR1_10060).
Step 2: D-Erythrose 4-phosphate + D-Fructose 6-phosphate <=> Sedoheptulose 7-phosphate + D-Glyceraldehyde 3-phosphate. Sedoheptulose 7-phosphate + D-Glyceraldehyde 3-phosphate <=> D-Erythrose 4-phosphate + D-Fructose 6-phosphate (R08575, EC 2.2.1.2). Catalysed by transaldolase: fsa (BAR1_11590).
Step 3: Sedoheptulose 7-phosphate + D-Glyceraldehyde 3-phosphate <=> D-Ribose 5-phosphate + D-Xylulose 5-phosphate (R01641, EC 2.2.1.1). Catalysed by transketolase: tkt.
Step 4: D-Xylulose 5-phosphate <=> D-Ribulose 5-phosphate. Reaction R01529.
Step 5: D-Ribulose 5-phosphate <=> D-Ribose 5-phosphate. D-Ribose 5-phosphate <=> D-Ribulose 5-phosphate (R01056, EC 5.3.1.6). Catalysed by ribose 5-phosphate isomerase A: rpiA (BAR1_03905).

[Glycine cleavage system (module M00621, complete in this genome)]
Step 1: Glycine + Lipoylprotein <=> [Protein]-S8-aminomethyldihydrolipoyllysine + CO2 (R03425, EC 1.4.4.2). Catalysed by glycine cleavage system P protein (glycine dehydrogenase): gcvP (BAR1_13490).
Step 2: [Protein]-S8-aminomethyldihydrolipoyllysine + Tetrahydrofolate <=> Dihydrolipoylprotein + 5,10-Methylenetetrahydrofolate + Ammonia (R04125, EC 2.1.2.10). Catalysed by glycine cleavage system T protein (aminomethyltransferase): gcvT (BAR1_13500).
Step 3: Dihydrolipoylprotein => Lipoylprotein. Dihydrolipoylprotein + NAD+ <=> Lipoylprotein + NADH + H+ (R03815, EC 1.8.1.4). Catalysed by dihydrolipoyl dehydrogenase: lpdA.
Step 4: From the substrate of step 2: Glycine + Tetrahydrofolate => Ammonia + 5,10-Methylenetetrahydrofolate. Glycine + Tetrahydrofolate + NAD+ <=> 5,10-Methylenetetrahydrofolate + Ammonia + CO2 + NADH + H+ (R01221, EC 1.4.1.27). Catalysed by glycine cleavage system P protein (glycine dehydrogenase): gcvP; dihydrolipoyl dehydrogenase: lpdA; glycine cleavage system T protein (aminomethyltransferase): gcvT; glycine cleavage system H protein: gcvH (BAR1_13495).

[Serine biosynthesis, glycerate-3P => serine (module M00020, complete in this genome)]
Step 1: 3-Phospho-D-glycerate => 3-Phosphonooxypyruvate. 3-Phospho-D-glycerate + NAD+ <=> 3-Phosphonooxypyruvate + NADH + H+ (R01513, EC 1.1.1.95). Catalysed by D-3-phosphoglycerate dehydrogenase / 2-oxoglutarate reductase: BAR1_00160.
Step 2: 3-Phosphonooxypyruvate => O-Phospho-L-serine. O-Phospho-L-serine + 2-Oxoglutarate <=> 3-Phosphonooxypyruvate + L-Glutamate (R04173, EC 2.6.1.52). Catalysed by phosphoserine aminotransferase: BAR1_00165.
Step 3: O-Phospho-L-serine => L-Serine. O-Phospho-L-serine + H2O <=> L-Serine + Orthophosphate (R00582, EC 3.1.3.3). Catalysed by phosphoserine phosphatase: serB (BAR1_00170).

[Cysteine biosynthesis, serine => cysteine (module M00021, complete in this genome)]
Step 1: L-Serine => O-Acetyl-L-serine. L-Serine + Acetyl-CoA <=> O-Acetyl-L-serine + CoA (R00586, EC 2.3.1.30). Catalysed by serine O-acetyltransferase: cysE (BAR1_06400).
Step 2: O-Acetyl-L-serine + Hydrogen sulfide => L-Cysteine. O-Acetyl-L-serine + Hydrogen sulfide <=> L-Cysteine + Acetate (R00897, EC 2.5.1.47). Catalysed by cysteine synthase: cysK (BAR1_06355), BAR1_06875.

[CAM (Crassulacean acid metabolism), light (module M00169, complete in this genome)]
Step 1: (S)-Malate <=> Pyruvate + CO2. (S)-Malate + NADP+ <=> Pyruvate + CO2 + NADPH + H+ (R00216, EC 1.1.1.40). Catalysed by malate dehydrogenase (oxaloacetate-decarboxylating)(NADP+): BAR1_12775, BAR1_17310.
Step 2: Pyruvate => Phosphoenolpyruvate. ATP + Pyruvate + Orthophosphate <=> AMP + Phosphoenolpyruvate + Diphosphate (R00206, EC 2.7.9.1). Catalysed by pyruvate, orthophosphate dikinase: BAR1_13535.

[3-Hydroxypropionate bi-cycle (module M00376, partly present)]
Step 1: Acetyl-CoA => Malonyl-CoA. ATP + Acetyl-CoA + HCO3- <=> ADP + Orthophosphate + Malonyl-CoA (R00742, EC 6.4.1.2). Catalysed by acetyl-CoA carboxylase, biotin carboxylase subunit: accC (BAR1_04230); acetyl-CoA carboxylase carboxyl transferase subunit alpha: BAR1_02095; acetyl-CoA carboxylase carboxyl transferase subunit beta: BAR1_16650; acetyl-CoA carboxylase biotin carboxyl carrier protein: accB (BAR1_04235).
Step 2: Malonyl-CoA => 3-Oxopropanoate. Reaction R00740.
Step 3: 3-Oxopropanoate => 3-Hydroxypropanoate. Reaction R09289.
Step 4: 3-Hydroxypropanoate => 3-Hydroxypropionyl-CoA. Reaction R09286.
Step 5: 3-Hydroxypropionyl-CoA => Propenoyl-CoA. 3-Hydroxypropionyl-CoA <=> Propenoyl-CoA + H2O (R03045, EC 4.2.1.17). Catalysed by 3-hydroxyacyl-CoA dehydrogenase / enoyl-CoA hydratase / 3-hydroxybutyryl-CoA epimerase: BAR1_12730.
Step 6: Propenoyl-CoA => Propanoyl-CoA. Reaction R00919.
Step 7: Propanoyl-CoA => (S)-Methylmalonyl-CoA. Reaction R01859 (BAR1_11085, BAR1_11115), as in step 12 of module M00373.
Step 8: (S)-Methylmalonyl-CoA => (R)-Methylmalonyl-CoA. Reaction R02765 (mce), as in step 13 of module M00373.
Step 9: (R)-Methylmalonyl-CoA => Succinyl-CoA. Reaction R00833 (BAR1_11065), as in step 14 of module M00373.
Step 10: Succinyl-CoA <=> Succinate. Reaction R00406.
Step 11: Succinate <=> Fumarate. Reaction R02164 (BAR1_14360, BAR1_14345, sdhC, sdhD), as in step 8 of module M00009.
Step 12: Fumarate <=> (S)-Malate. Reaction R01082 (fumC), as in step 9 of module M00009.
Step 13: (S)-Malate <=> L-Malyl-CoA. Reaction R00406.
Step 14: L-Malyl-CoA <=> Acetyl-CoA + Glyoxylate. Reaction R00473 (BAR1_02110), as in step 10 of module M00373.
Step 15: From the product of step 6: Propanoyl-CoA <=> L-erythro-3-Methylmalyl-CoA. Reaction R00934 (BAR1_02110), as in step 9 of module M00373.
Step 16: L-erythro-3-Methylmalyl-CoA <=> 2-Methylfumaryl-CoA. Reaction R05076 (BAR1_14380), as in step 8 of module M00373.
Step 17: 2-Methylfumaryl-CoA => 3-Methylfumaryl-CoA. Reaction R09283.
Step 18: 3-Methylfumaryl-CoA => (3S)-Citramalyl-CoA. 3-Methylfumaryl-CoA + H2O <=> (3S)-Citramalyl-CoA (R09282, EC 4.2.1.153). Catalysed by 3-methylfumaryl-CoA hydratase: BAR1_15750.
Step 19: (3S)-Citramalyl-CoA <=> Acetyl-CoA + Pyruvate (R00237, EC 4.1.3.25). Catalysed by malyl-CoA/(S)-citramalyl-CoA lyase: BAR1_02110.

[Reductive pentose phosphate cycle (Calvin cycle) (module M00165, partly present)]
Step 1: CO2 + D-Ribulose 1,5-bisphosphate => 3-Phospho-D-glycerate. D-Ribulose 1,5-bisphosphate + CO2 + H2O <=> 2 3-Phospho-D-glycerate (R00024, EC 4.1.1.39). Catalysed by ribulose-bisphosphate carboxylase large chain: BAR1_04135.
Step 2: 3-Phospho-D-glycerate <=> 3-Phospho-D-glyceroyl phosphate. Reaction R01512 (BAR1_04145, BAR1_06430), as in step 3 of module M00002.
Step 3: 3-Phospho-D-glyceroyl phosphate <=> D-Glyceraldehyde 3-phosphate. Reaction R01061 (gap), as in step 2 of module M00002.
Step 4: D-Glyceraldehyde 3-phosphate <=> Glycerone phosphate. Reaction R01015 (BAR1_05390), as in step 1 of module M00002.
Step 5: D-Glyceraldehyde 3-phosphate + Glycerone phosphate <=> D-Fructose 1,6-bisphosphate. D-Fructose 1,6-bisphosphate <=> Glycerone phosphate + D-Glyceraldehyde 3-phosphate (R01068, EC 4.1.2.13). Catalysed by fructose-bisphosphate aldolase, class II: BAR1_04140; fructose-bisphosphate aldolase, class I: BAR1_06425.
Step 6: D-Fructose 1,6-bisphosphate => D-Fructose 6-phosphate. D-Fructose 1,6-bisphosphate + H2O <=> D-Fructose 6-phosphate + Orthophosphate (R00762, EC 3.1.3.11). Catalysed by fructose-1,6-bisphosphatase I: BAR1_04165; fructose-1,6-bisphosphatase II / sedoheptulose-1,7-bisphosphatase: glpX (BAR1_10675).
Step 7: D-Fructose 6-phosphate + D-Glyceraldehyde 3-phosphate <=> D-Erythrose 4-phosphate + D-Xylulose 5-phosphate. Reaction R01067 (tkt), as in step 1 of module M00007.
Step 8: D-Erythrose 4-phosphate + Glycerone phosphate => Sedoheptulose 1,7-bisphosphate. Sedoheptulose 1,7-bisphosphate <=> Glycerone phosphate + D-Erythrose 4-phosphate (R01829, EC 4.1.2.13). Catalysed by fructose-bisphosphate aldolase, class II: BAR1_04140; fructose-bisphosphate aldolase, class I: BAR1_06425.
Step 9: From the product of step 7: D-Erythrose 4-phosphate + D-Fructose 6-phosphate <=> Sedoheptulose 7-phosphate + D-Glyceraldehyde 3-phosphate. Reaction R08575 (fsa), as in step 2 of module M00007.
Step 10: From the product of step 8: Sedoheptulose 1,7-bisphosphate => Sedoheptulose 7-phosphate. Sedoheptulose 1,7-bisphosphate + H2O <=> Sedoheptulose 7-phosphate + Orthophosphate (R01845, EC 3.1.3.11, 3.1.3.37). Catalysed by fructose-1,6-bisphosphatase II / sedoheptulose-1,7-bisphosphatase: glpX.
Step 11: Sedoheptulose 7-phosphate + D-Glyceraldehyde 3-phosphate <=> D-Ribose 5-phosphate + D-Xylulose 5-phosphate. Reaction R01641 (tkt), as in step 3 of module M00007.
Step 12: D-Ribose 5-phosphate <=> D-Ribulose 5-phosphate. Reaction R01056 (rpiA), as in step 5 of module M00007.
Step 13: From the product of step 11: D-Xylulose 5-phosphate <=> D-Ribulose 5-phosphate. Reaction R01529.
Step 14: D-Ribulose 5-phosphate => D-Ribulose 1,5-bisphosphate. Reaction R01523.

[Glycolysis (Embden-Meyerhof pathway), glucose => pyruvate (module M00001, partly present)]
Step 1: alpha-D-Glucose => alpha-D-Glucose 6-phosphate. Reaction R01786 or R02189 or R09085.
Step 2: alpha-D-Glucose 6-phosphate <=> D-Fructose 6-phosphate (R13199, EC 5.3.1.9). Catalysed by glucose-6-phosphate isomerase: BAR1_07410.
Step 3: D-Fructose 6-phosphate => D-Fructose 1,6-bisphosphate. ATP + D-Fructose 6-phosphate <=> ADP + D-Fructose 1,6-bisphosphate (R00756, EC 2.7.1.11). Catalysed by 6-phosphofructokinase 2: BAR1_13995.
Step 4: D-Fructose 1,6-bisphosphate <=> Glycerone phosphate + D-Glyceraldehyde 3-phosphate. Reaction R01068 (BAR1_04140, BAR1_06425), as in step 5 of module M00165.
Step 5: Glycerone phosphate <=> D-Glyceraldehyde 3-phosphate. Reaction R01015 (BAR1_05390), as in step 1 of module M00002.
Step 6: D-Glyceraldehyde 3-phosphate <=> 3-Phospho-D-glyceroyl phosphate. Reaction R01061 (gap), as in step 2 of module M00002.
Step 7: 3-Phospho-D-glyceroyl phosphate <=> 3-Phospho-D-glycerate. Reaction R01512 (BAR1_04145, BAR1_06430), as in step 3 of module M00002.
Step 8: 3-Phospho-D-glycerate <=> 2-Phospho-D-glycerate. Reaction R01518 (BAR1_00285), as in step 4 of module M00002.
Step 9: 2-Phospho-D-glycerate <=> Phosphoenolpyruvate. Reaction R00658 (BAR1_06480), as in step 5 of module M00002.
Step 10: Phosphoenolpyruvate => Pyruvate. Reaction R00200 (pyk), as in step 6 of module M00002.

[Reductive citrate cycle (Arnon-Buchanan cycle) (module M00173, partly present)]
Step 1: Acetyl-CoA <=> Pyruvate. Reaction R01196 or R10866.
Step 2: Pyruvate => Phosphoenolpyruvate. ATP + Pyruvate + H2O <=> AMP + Phosphoenolpyruvate + Orthophosphate (R00199, EC 2.7.9.2). Catalysed by pyruvate, water dikinase: BAR1_08475. Alternatively: Reaction R00206 (BAR1_13535), as in step 2 of module M00169.
Step 3: Phosphoenolpyruvate => Oxaloacetate. Reaction R00345.
Alternative to steps 2-3: Pyruvate => Oxaloacetate. ATP + Pyruvate + HCO3- <=> ADP + Orthophosphate + Oxaloacetate (R00344, EC 6.4.1.1). Catalysed by pyruvate carboxylase: BAR1_10375.
Step 4: Oxaloacetate <=> (S)-Malate. Reaction R00342 (mdh), as in step 10 of module M00009.
Step 5: (S)-Malate <=> Fumarate. Reaction R01082 (fumC), as in step 9 of module M00009.
Step 6: Fumarate <=> Succinate. Reaction R02164 (BAR1_14360, BAR1_14345, sdhC, sdhD), as in step 8 of module M00009.
Step 7: Succinate <=> Succinyl-CoA. Reaction R00405 (BAR1_14430, BAR1_14415), as in step 7 of module M00009.
Step 8: Succinyl-CoA <=> 2-Oxoglutarate. Reaction R01197.
Step 9: 2-Oxoglutarate <=> Isocitrate. Reaction R00267 (BAR1_09290), as in step 3 of module M00009.
Step 10: Isocitrate => cis-Aconitate. Reaction R01900 (acnA), as in step 2 of module M00009.
Step 11: cis-Aconitate => Citrate. Reaction R01325 (acnA), as in step 2 of module M00009.
Step 12: Citrate => (3S)-Citryl-CoA. Reaction R01322.
Step 13: (3S)-Citryl-CoA => Oxaloacetate + Acetyl-CoA. Reaction R00354.

[Photorespiration (module M00532, partly present)]
Step 1: D-Ribulose 1,5-bisphosphate => 2-Phosphoglycolate + 3-Phospho-D-glycerate. D-Ribulose 1,5-bisphosphate + Oxygen <=> 3-Phospho-D-glycerate + 2-Phosphoglycolate (R03140, EC 4.1.1.39). Catalysed by ribulose-bisphosphate carboxylase large chain: BAR1_04135.
Step 2: 2-Phosphoglycolate => Glycolate. Reaction R01334.
Step 3: Glycolate + Oxygen => Glyoxylate + Hydrogen peroxide. Reaction R00475.
Step 4: Hydrogen peroxide => Oxygen. 2 Hydrogen peroxide <=> Oxygen + 2 H2O (R00009, EC 1.11.1.6). Catalysed by catalase: BAR1_08270.
Step 5: From the product of step 3: Glyoxylate + L-Glutamate => 2-Oxoglutarate + Glycine. Glycine + 2-Oxoglutarate <=> Glyoxylate + L-Glutamate (R00372, EC 2.6.1.44). Catalysed by alanine-glyoxylate transaminase / serine-glyoxylate transaminase / serine-pyruvate transaminase: BAR1_03935.
Alternative to step 5: Glyoxylate => Glycine. L-Alanine + Glyoxylate <=> Pyruvate + Glycine (R00369, EC 2.6.1.44). Catalysed by alanine-glyoxylate transaminase / serine-glyoxylate transaminase / serine-pyruvate transaminase: BAR1_03935.
Step 6: Glycine => L-Serine. 5,10-Methylenetetrahydrofolate + Glycine + H2O <=> Tetrahydrofolate + L-Serine (R00945, EC 2.1.2.1). Catalysed by glycine hydroxymethyltransferase: BAR1_12800, BAR1_14335.
Step 7: L-Serine + Glyoxylate <=> Hydroxypyruvate + Glycine (R00588, EC 2.6.1.45). Catalysed by alanine-glyoxylate transaminase / serine-glyoxylate transaminase / serine-pyruvate transaminase: BAR1_03935.
Step 8: Hydroxypyruvate => D-Glycerate. Reaction R01388 or R01392.
Step 9: D-Glycerate => 3-Phospho-D-glycerate. Reaction R01514.
Step 10: From the product of step 7: Glycine => Ammonia. Reaction R01221 (gcvP, lpdA, gcvT, gcvH), as in step 4 of module M00621.

[Further reactions]
Crotonoyl-CoA <=> (S)-3-Hydroxybutanoyl-CoA. (S)-3-Hydroxybutanoyl-CoA <=> Crotonoyl-CoA + H2O (R03026, EC 4.2.1.150, 4.2.1.17). Catalysed by short-chain-enoyl-CoA hydratase: BAR1_17820; 3-hydroxyacyl-CoA dehydrogenase / enoyl-CoA hydratase / 3-hydroxybutyryl-CoA epimerase: BAR1_12730.
(S)-3-Hydroxybutanoyl-CoA <=> Acetoacetyl-CoA. (S)-3-Hydroxybutanoyl-CoA + NAD+ <=> Acetoacetyl-CoA + NADH + H+ (R01975, EC 1.1.1.35). Catalysed by 3-hydroxyacyl-CoA dehydrogenase / enoyl-CoA hydratase / 3-hydroxybutyryl-CoA epimerase: BAR1_12730; 3-hydroxyacyl-CoA dehydrogenase: BAR1_08960.
D-Glycerate => 2-Phospho-D-glycerate. D-Glycerate + ATP <=> 2-Phospho-D-glycerate + ADP (R08572, EC 2.7.1.165). Catalysed by glycerate 2-kinase: BAR1_05765.
Acetate => Acetyl-CoA. ATP + Acetate + CoA <=> AMP + Diphosphate + Acetyl-CoA (R00235, EC 6.2.1.1). Catalysed by acetyl-CoA synthetase: acs (BAR1_04300), BAR1_04510, BAR1_05735.
Formate + Tetrahydrofolate => 10-Formyltetrahydrofolate. Tetrahydrofolate + Formate + ATP <=> ADP + Orthophosphate + 10-Formyltetrahydrofolate (R00943, EC 6.3.4.3). Catalysed by formate--tetrahydrofolate ligase: BAR1_11470.
10-Formyltetrahydrofolate => 5,10-Methenyltetrahydrofolate. 5,10-Methenyltetrahydrofolate + H2O <=> 10-Formyltetrahydrofolate + H+ (R01655, EC 3.5.4.9). Catalysed by methylenetetrahydrofolate dehydrogenase (NADP+) / methenyltetrahydrofolate cyclohydrolase: folD (BAR1_11465).
5,10-Methenyltetrahydrofolate => 5,10-Methylenetetrahydrofolate. 5,10-Methylenetetrahydrofolate + NADP+ <=> 5,10-Methenyltetrahydrofolate + NADPH (R01220, EC 1.5.1.5). Catalysed by methylenetetrahydrofolate dehydrogenase (NADP+) / methenyltetrahydrofolate cyclohydrolase: folD.
5,10-Methylenetetrahydrofolate => 5-Methyltetrahydrofolate. 5-Methyltetrahydrofolate + NAD+ <=> 5,10-Methylenetetrahydrofolate + NADH + H+ (R07168, EC 1.5.1.54). Catalysed by methylenetetrahydrofolate reductase (NADH): metF (BAR1_04000), BAR1_07475.
3-Oxopropanoate => Acetyl-CoA. 3-Oxopropanoate + CoA + NAD+ <=> Acetyl-CoA + CO2 + NADH + H+ (R00705, EC 1.2.1.18, 1.2.1.27). Catalysed by malonate-semialdehyde dehydrogenase (acetylating) / methylmalonate-semialdehyde dehydrogenase: mmsA (BAR1_10090).
3-Oxopropanoate => Acetyl-CoA. 3-Oxopropanoate + CoA + NADP+ <=> Acetyl-CoA + CO2 + NADPH + H+ (R00706, EC 1.2.1.18). Catalysed by malonate-semialdehyde dehydrogenase (acetylating) / methylmalonate-semialdehyde dehydrogenase: mmsA.
Trimethylamine => 2-(Methylthio)ethanesulfonate. Trimethylamine + Coenzyme M <=> 2-(Methylthio)ethanesulfonate + Dimethylamine (R09124, EC 2.1.1.250). Catalysed by trimethylamine---corrinoid protein Co-methyltransferase: BAR1_00365, BAR1_03650, BAR1_04715, BAR1_07245, BAR1_08285.
Oxaloacetate => Phosphoenolpyruvate. ATP + Oxaloacetate <=> ADP + Phosphoenolpyruvate + CO2 (R00341, EC 4.1.1.49). Catalysed by phosphoenolpyruvate carboxykinase (ATP): BAR1_16235.
D-Ribose 5-phosphate <=> 5-Phospho-alpha-D-ribose 1-diphosphate. ATP + D-Ribose 5-phosphate <=> AMP + 5-Phospho-alpha-D-ribose 1-diphosphate (R01049, EC 2.7.6.1). Catalysed by ribose-phosphate pyrophosphokinase: BAR1_13240.
2-Oxoglutarate <=> L-Glutamate. L-Glutamate + NADP+ + H2O <=> 2-Oxoglutarate + Ammonia + NADPH + H+ (R00248, EC 1.4.1.3). Catalysed by glutamate dehydrogenase (NAD(P)+): BAR1_10635.
(Z)-But-2-ene-1,2,3-tricarboxylate <=> (2S,3R)-3-Hydroxybutane-1,2,3-tricarboxylate. (2S,3R)-3-Hydroxybutane-1,2,3-tricarboxylate <=> (Z)-But-2-ene-1,2,3-tricarboxylate + H2O (R04425, EC 4.2.1.99). Catalysed by aconitate hydratase A / 2-methylisocitrate dehydratase: acnA.
(S)-Malate <=> Acetyl-CoA + Glyoxylate. (S)-Malate + CoA <=> Acetyl-CoA + H2O + Glyoxylate (R00472, EC 2.3.3.9). Catalysed by malate synthase: BAR1_05615.
Pyruvate => Acetyl-CoA. Pyruvate + CoA + NAD+ <=> Acetyl-CoA + CO2 + NADH + H+ (R00209, EC 1.2.1.104). Catalysed by pyruvate dehydrogenase E1 component subunit alpha: pdhA (BAR1_06415); pyruvate dehydrogenase E1 component subunit beta: BAR1_06410; pyruvate dehydrogenase E1 component: BAR1_14895; dihydrolipoyl dehydrogenase: lpdA; pyruvate dehydrogenase E2 component (dihydrolipoyllysine-residue acetyltransferase): BAR1_04500, BAR1_06405.
(S)-3-Hydroxybutanoyl-CoA <=> Acetoacetyl-CoA. (S)-3-Hydroxybutanoyl-CoA + NADP+ <=> Acetoacetyl-CoA + NADPH + H+ (R01976, EC 1.1.1.157). Catalysed by 3-hydroxybutyryl-CoA dehydrogenase: BAR1_16195.
2-Oxoglutarate => Succinyl-CoA. 2-Oxoglutarate + CoA + NAD+ <=> Succinyl-CoA + CO2 + NADH + H+ (R08549, EC 1.2.1.105). Catalysed by 2-oxoglutarate dehydrogenase E1 component: BAR1_14440; dihydrolipoyl dehydrogenase: lpdA; 2-oxoglutarate dehydrogenase E2 component (dihydrolipoamide succinyltransferase): BAR1_14445.
alpha-D-Glucose 6-phosphate <=> beta-D-Fructose 6-phosphate (R02740, EC 5.3.1.9). Catalysed by glucose-6-phosphate isomerase: BAR1_07410.
L-Serine => Ammonia + Pyruvate. L-Serine <=> Pyruvate + Ammonia (R00220, EC 4.3.1.17, 4.3.1.19). Catalysed by L-serine dehydratase: BAR1_03890; threonine dehydratase: BAR1_17275.
Formate => CO2. Formate + NAD+ <=> H+ + CO2 + NADH (R00519, EC 1.17.1.9). Catalysed by formate dehydrogenase major subunit: BAR1_07215, BAR1_15530; formate dehydrogenase iron-sulfur subunit: BAR1_15525; formate dehydrogenase subunit gamma: BAR1_15520; formate dehydrogenase beta subunit: BAR1_07210.
Formaldehyde => Formate. S-Formylglutathione + H2O <=> Formate + Glutathione (R00527, EC 3.1.2.12). Catalysed by S-formylglutathione hydrolase: fghA (BAR1_01245).
Formaldehyde => Formate. Glutathione + Formaldehyde <=> S-(Hydroxymethyl)glutathione (R06982, EC 4.4.1.22). Catalysed by S-(hydroxymethyl)glutathione synthase: gfa (BAR1_01170).
Formaldehyde => Formate. S-(Hydroxymethyl)glutathione + NAD+ <=> S-Formylglutathione + NADH + H+ (R06983, EC 1.1.1.284). Catalysed by S-(hydroxymethyl)glutathione dehydrogenase / alcohol dehydrogenase: BAR1_01240.

[Modules complete in this genome]
Serine biosynthesis, glycerate-3P => serine (M00020)
Cysteine biosynthesis, serine => cysteine (M00021)
Citrate cycle, first carbon oxidation, oxaloacetate => 2-oxoglutarate (M00010)
Citrate cycle, second carbon oxidation, 2-oxoglutarate => oxaloacetate (M00011)
Glycolysis, core module involving three-carbon compounds (M00002)
PRPP biosynthesis, ribose-5P => PRPP (M00005)
Pentose phosphate pathway, oxidative phase, glucose-6P => ribulose-5P (M00006)
Pentose phosphate pathway, non-oxidative phase, fructose-6P => ribose-5P (M00007)
Citrate cycle (TCA cycle, Krebs cycle) (M00009)
Ethylmalonyl pathway (M00373)
Propanoyl-CoA metabolism, propanoyl-CoA => succinyl-CoA (M00741)
Glycine cleavage system (M00621)
Pyruvate oxidation, pyruvate => acetyl-CoA (M00307)
CAM (Crassulacean acid metabolism), light (M00169)
